Phenylalanine, tyrosine and tryptophan biosynthesis in Centipeda artemidis F0399
Subsystem of 749551.3 (emmamglass/ProbioticsAndWomensHealth), a genome-scale metabolic model of Centipeda artemidis F0399. It holds 19 reactions and 27 genes.
The model file names no subsystems; reactions are grouped by the subsystem or pathway that their identifiers have in BiGG, VMH, KEGG or MetaCyc, so a group may be only a fragment of its pathway.
The model names genes by KEGG entries, such as selt:BCS37_04905. These are probably homologs, not this organism's own genes.

- Phosphoenolpyruvate + D-Erythrose4-phosphate + H2O → DAHP + Phosphate in the cytosol. Dahpsyn-Rxn.N (EC 2.5.1.54, 4.1.2.15), encoded by selt:BCS37_04905 or sele:ADJ74_05610.
- DAHP → 5-Dehydroquinate + Phosphate in the cytosol. 3-Dehydroquinate-Synthase-Rxn.D (EC 4.2.3.4), encoded by selt:BCS37_02020 or ssg:Selsp_0539.
- 5-Dehydroquinate ⇌ H2O + 3-Dehydroshikimate in the cytosol. 3-DEHYDROQUINATE-DEHYDRATASE-RXN (EC 4.2.1.10), encoded by selt:BCS37_07060.
- Shikimate + NADP ⇌ 3-Dehydroshikimate + NADPH + H+ in the cytosol. Shikimate 5-Dehydrogenase (EC 1.1.1.25, 1.1.1.282), encoded by selt:BCS37_07130.
- Pretyrosine + H+ → L-Phenylalanine + H2O + CO2 in the cytosol. L-Arogenate hydro-lyase (decarboxylating) (EC 4.2.1.51, 4.2.1.91), encoded by ipo:Ilyop_1568 or haa:A5892_18630 or pci:PCH70_10990 or sele:ADJ74_05605 or mpri:MP3633_1170.
- Oxaloacetate + Pretyrosine ⇌ L-Aspartate + Prephenate in the cytosol. L-arogenate:2-oxoglutarate aminotransferase (EC 2.6.1.57, 2.6.1.78), encoded by mdv:C5Q96_00430 or sele:ADJ74_09385.
- H+ + Prephenate → Phenylpyruvate + H2O + CO2 in the cytosol. Prephenate Dehydratase (EC 4.2.1.51, 4.2.1.91), encoded by ipo:Ilyop_1568 or haa:A5892_18630 or pci:PCH70_10990 or sele:ADJ74_05605 or mpri:MP3633_1170.
- NAD + Prephenate → NADH + CO2 + p-hydroxyphenylpyruvate in the cytosol. Prephenate Dehydrogenase (EC 1.3.1.12), encoded by selt:BCS37_04910.
- ATP + Shikimate ⇌ 3-phosphoshikimate + ADP + H+ in the cytosol. ATP:shikimate 3-phosphotransferase (EC 2.7.1.71), encoded by selt:BCS37_02015.
- Phosphoenolpyruvate + 3-phosphoshikimate → Phosphate + 5-O--1-Carboxyvinyl-3-phosphoshikimate in the cytosol. 3-Phosphoshikimate 1-Carboxyvinyltransferase (EC 2.5.1.19), encoded by sele:ADJ74_09575.
- 5-O--1-Carboxyvinyl-3-phosphoshikimate → Phosphate + Chorismate in the cytosol. Chorismate Synthase (EC 4.2.3.5), encoded by selt:BCS37_02010.
- Chorismate → Prephenate in the cytosol. Chorismate Mutase (EC 5.4.99.5), encoded by sele:ADJ74_06890 or sri:SELR_10210.
- L-Glutamine + Chorismate → Anthranilate + Pyruvate + L-Glutamate + H+ in the cytosol. ANS (EC 4.1.3.27), encoded by sele:ADJ74_08570 or selo:AXE86_01035.
- Anthranilate + PRPP → PPi + H+ + N-5-phosphoribosyl-anthranilate in the cytosol. ANPRT (EC 2.4.2.18), encoded by daa:AKL17_1428 or selt:BCS37_07900.
- N-5-phosphoribosyl-anthranilate ⇌ 1-(2-carboxyphenylamino)-1-deoxyribulose 5-phosphate in the cytosol. Pra Isomerase (EC 5.3.1.24), encoded by selo:AXE86_01295.
- H+ + 1-(2-carboxyphenylamino)-1-deoxyribulose 5-phosphate → Indoleglycerol phosphate + H2O + CO2 in the cytosol. 1-(2-Carboxyphenylamino)-1-deoxy-D-ribulose-5-phosphate (EC 4.1.1.48), encoded by sele:ADJ74_08300.
- Indoleglycerol phosphate ⇌ indol + Glyceraldehyde3-phosphate in the cytosol. (1S,2R)-1-C-(Indol-3-Yl)Glycerol 3-Phosphate D-Glyceraldehyde-3-Phosphate-Lyase (EC 4.1.2.8, 4.2.1.20), encoded by selt:BCS37_04580 or selt:BCS37_04575.
- L-Serine + indol → L-Tryptophan + H2O in the cytosol. L-Serine hydro-lyase (adding indoleglycerol-phosphate) (EC 4.2.1.122, 4.2.1.20), encoded by selt:BCS37_04580 or selt:BCS37_04575.
- NH3 + Chorismate → H2O + Pyruvate + H+ + Anthranilate in the cytosol. Chorismate Pyruvate-Lyase (Amino-Accepting; Anthranilate-Forming) (EC 4.1.3.27), encoded by sele:ADJ74_08570 or selo:AXE86_01035.